Organism: Saccharomyces cerevisiae S288C
Source: YMDB

Metabolites
Coenzyme A; Glycerol 3-phosphate; Pyrophosphate; LPA(16:0/0:0); Cytidine triphosphate; Palmityl-CoA; Dihydroxyacetone phosphate; Cytidine monophosphate; NADPH; NADP; hexadec-2-enoyl-CoA; palmitoyl-CoA; hydron; water; phosphate; PA(16:0/16:1(9Z)); CL(14:0/16:0/18:1(9Z)/22:1(9Z)); 1-MLCL(0:0/16:0/16:0/16:0); 2-MLCL(16:0/16:0/16:0/0:0); CDP-DG(14:0/16:0); CDP-DG(18:1(9Z)/22:1(9Z)); PA(14:0/16:0); PGP(14:0/16:0); PG(14:0/16:0); Glycerone phosphate

Pathway: Cardiolipin Biosynthesis CL(14:0/16:0/18:1(9Z)/22:1(9Z)) (PW009038)